Pathway: Metabolic pathways - Macrococcus equipercicus (part 2 of 5)
KEGG pathway mequ01100
Organism: Macrococcus equipercicus (Prokaryotes > Bacteria > Bacilli > Macrococcus)
Projected from a reference pathway through KEGG orthologs, so not all of it need apply to this organism.
Only part of this genome's gene assignments is listed here.

[PreQ1 biosynthesis, GTP => 7-Aminomethyl-7-deazaguanine (module M00988, complete in this genome)]
4. 2,5-Diamino-6-(5'-triphosphoryl-3',4'-trihydroxy-2'-oxopentyl)-amino-4-oxopyrimidine <=> 7,8-Dihydroneopterin 3'-triphosphate. Reaction R04639 (KFV11_10620), as in step 4 of module M00126.
5. 7,8-Dihydroneopterin 3'-triphosphate <=> 6-Carboxy-5,6,7,8-tetrahydropterin. 7,8-Dihydroneopterin 3'-triphosphate + H2O <=> 6-Carboxy-5,6,7,8-tetrahydropterin + Acetaldehyde + Triphosphate (R09959, EC 4.1.2.50). Catalysed by 6-pyruvoyltetrahydropterin/6-carboxytetrahydropterin synthase: queD (KFV11_02765).
6. 6-Carboxy-5,6,7,8-tetrahydropterin <=> 7-Carboxy-7-carbaguanine. 6-Carboxy-5,6,7,8-tetrahydropterin <=> 7-Carboxy-7-carbaguanine + Ammonia (R10002, EC 4.3.99.3). Catalysed by 7-carboxy-7-deazaguanine synthase: queE (KFV11_02760).
7. 7-Carboxy-7-carbaguanine <=> 7-Cyano-7-carbaguanine. 2 ATP + Ammonia + 7-Carboxy-7-carbaguanine <=> 2 AMP + 2 Diphosphate + 7-Cyano-7-carbaguanine (R09978, EC 6.3.4.20). Catalysed by 7-cyano-7-deazaguanine synthase: queC (KFV11_02770).
8. 7-Cyano-7-carbaguanine <=> 7-Aminomethyl-7-carbaguanine. 7-Aminomethyl-7-carbaguanine + 2 NADP+ <=> 7-Cyano-7-carbaguanine + 2 NADPH + 2 H+ (R07605, EC 1.7.1.13). Catalysed by 7-cyano-7-deazaguanine reductase: queF (KFV11_02845).

[Citrate cycle, first carbon oxidation, oxaloacetate => 2-oxoglutarate (module M00010, complete in this genome)]
1. Oxaloacetate + Acetyl-CoA <=> Citrate. Citrate + CoA <=> Acetyl-CoA + H2O + Oxaloacetate (R00351, EC 2.3.3.1). Catalysed by citrate synthase: KFV11_07675.
2. Citrate <=> Isocitrate. Citrate <=> cis-Aconitate + H2O (R01325, EC 4.2.1.3). Catalysed by aconitate hydratase: acnA (KFV11_05610). Then: Isocitrate <=> cis-Aconitate + H2O (R01900, EC 4.2.1.3). Catalysed by aconitate hydratase: acnA. Alternatively: Citrate <=> Isocitrate (R01324, EC 4.2.1.3). Catalysed by aconitate hydratase: acnA.
3. Isocitrate <=> 2-Oxoglutarate. Isocitrate + NADP+ <=> Oxalosuccinate + NADPH + H+ (R01899, EC 1.1.1.42). Catalysed by isocitrate dehydrogenase: icd (KFV11_07670). Then: Oxalosuccinate <=> 2-Oxoglutarate + CO2 (R00268, EC 1.1.1.42). Catalysed by isocitrate dehydrogenase: icd. Alternatively: Isocitrate + NADP+ <=> 2-Oxoglutarate + CO2 + NADPH + H+ (R00267, EC 1.1.1.42). Catalysed by isocitrate dehydrogenase: icd.

[UDP-MurNAc biosynthesis, Fru-6P => UDP-MurNAc (module M00995, complete in this genome)]
1. D-Fructose 6-phosphate <=> D-Glucosamine 6-phosphate. L-Glutamine + D-Fructose 6-phosphate <=> L-Glutamate + D-Glucosamine 6-phosphate (R00768, EC 2.6.1.16). Catalysed by glutamine---fructose-6-phosphate transaminase (isomerizing): glmS (KFV11_02105).
2. D-Glucosamine 6-phosphate <=> alpha-D-Glucosamine 1-phosphate. alpha-D-Glucosamine 1-phosphate <=> D-Glucosamine 6-phosphate (R02060, EC 5.4.2.10). Catalysed by phosphoglucosamine mutase: KFV11_02045.
3. alpha-D-Glucosamine 1-phosphate <=> N-Acetyl-alpha-D-glucosamine 1-phosphate. Acetyl-CoA + alpha-D-Glucosamine 1-phosphate <=> CoA + N-Acetyl-alpha-D-glucosamine 1-phosphate (R05332, EC 2.3.1.157). Catalysed by bifunctional UDP-N-acetylglucosamine pyrophosphorylase / glucosamine-1-phosphate N-acetyltransferase: glmU (KFV11_11095).
4. N-Acetyl-alpha-D-glucosamine 1-phosphate <=> UDP-N-acetyl-alpha-D-glucosamine. UTP + N-Acetyl-alpha-D-glucosamine 1-phosphate <=> Diphosphate + UDP-N-acetyl-alpha-D-glucosamine (R00416, EC 2.7.7.23). Catalysed by bifunctional UDP-N-acetylglucosamine pyrophosphorylase / glucosamine-1-phosphate N-acetyltransferase: glmU.
5. UDP-N-acetyl-alpha-D-glucosamine <=> UDP-N-acetyl-3-(1-carboxyvinyl)-D-glucosamine. Phosphoenolpyruvate + UDP-N-acetyl-alpha-D-glucosamine <=> UDP-N-acetyl-3-(1-carboxyvinyl)-D-glucosamine + Orthophosphate (R00660, EC 2.5.1.7). Catalysed by UDP-N-acetylglucosamine 1-carboxyvinyltransferase: murA (KFV11_09970), KFV11_10095.
6. UDP-N-acetyl-3-(1-carboxyvinyl)-D-glucosamine <=> UDP-N-acetylmuramate. UDP-N-acetylmuramate + NAD+ <=> UDP-N-acetyl-3-(1-carboxyvinyl)-D-glucosamine + NADH + H+ (R03191, EC 1.3.1.98). Catalysed by UDP-N-acetylmuramate dehydrogenase: KFV11_02880. Alternatively: UDP-N-acetylmuramate + NADP+ <=> UDP-N-acetyl-3-(1-carboxyvinyl)-D-glucosamine + NADPH + H+ (R03192, EC 1.3.1.98). Catalysed by UDP-N-acetylmuramate dehydrogenase: KFV11_02880.

[Citrate cycle, second carbon oxidation, 2-oxoglutarate => oxaloacetate (module M00011, complete in this genome)]
1. 2-Oxoglutarate + Enzyme N6-(lipoyl)lysine => [Dihydrolipoyllysine-residue succinyltransferase] S-succinyldihydrolipoyllysine. 2-Oxoglutarate + Thiamin diphosphate <=> 3-Carboxy-1-hydroxypropyl-ThPP + CO2 (R00621, EC 1.2.4.2). Catalysed by 2-oxoglutarate dehydrogenase E1 component: KFV11_05895. Then: 3-Carboxy-1-hydroxypropyl-ThPP + Enzyme N6-(lipoyl)lysine <=> [Dihydrolipoyllysine-residue succinyltransferase] S-succinyldihydrolipoyllysine + Thiamin diphosphate (R03316, EC 1.2.4.2). Catalysed by 2-oxoglutarate dehydrogenase E1 component: KFV11_05895. Alternatively: 2-Oxoglutarate + Enzyme N6-(lipoyl)lysine <=> [Dihydrolipoyllysine-residue succinyltransferase] S-succinyldihydrolipoyllysine + CO2 (R01700, EC 1.2.4.2). Catalysed by 2-oxoglutarate dehydrogenase E1 component: KFV11_05895.
2. [Dihydrolipoyllysine-residue succinyltransferase] S-succinyldihydrolipoyllysine => Succinyl-CoA + Enzyme N6-(dihydrolipoyl)lysine. Succinyl-CoA + Enzyme N6-(dihydrolipoyl)lysine <=> CoA + [Dihydrolipoyllysine-residue succinyltransferase] S-succinyldihydrolipoyllysine (R02570, EC 2.3.1.61). Catalysed by 2-oxoglutarate dehydrogenase E2 component (dihydrolipoamide succinyltransferase): odhB (KFV11_05890).
3. Enzyme N6-(dihydrolipoyl)lysine <=> Enzyme N6-(lipoyl)lysine. Enzyme N6-(dihydrolipoyl)lysine + NAD+ <=> Enzyme N6-(lipoyl)lysine + NADH + H+ (R07618, EC 1.8.1.4). Catalysed by dihydrolipoyl dehydrogenase: lpdA (KFV11_04005), lpdA (KFV11_06410).
- Alternative to steps 1-2: 2-Oxoglutarate <=> Succinyl-CoA. 2 Reduced ferredoxin + Succinyl-CoA + CO2 + 2 H+ <=> 2 Oxidized ferredoxin + 2-Oxoglutarate + CoA (R01197, EC 1.2.7.11, 1.2.7.3). Catalysed by 2-oxoglutarate/2-oxoacid ferredoxin oxidoreductase subunit alpha: KFV11_05000; 2-oxoglutarate/2-oxoacid ferredoxin oxidoreductase subunit beta: KFV11_05005.
4. Succinyl-CoA <=> Succinate. ATP + Succinate + CoA <=> ADP + Orthophosphate + Succinyl-CoA (R00405, EC 6.2.1.5). Catalysed by succinyl-CoA synthetase alpha subunit: sucD (KFV11_04725); succinyl-CoA synthetase beta subunit: sucC (KFV11_04720).
5. Succinate <=> Fumarate. Quinone + Succinate <=> Hydroquinone + Fumarate (R02164, EC 1.3.5.1). Catalysed by succinate dehydrogenase flavoprotein subunit: sdhA (KFV11_07390); succinate dehydrogenase iron-sulfur subunit: sdhB (KFV11_07385).
6. Fumarate <=> (S)-Malate. (S)-Malate <=> Fumarate + H2O (R01082, EC 4.2.1.2). Catalysed by fumarate hydratase, class II: fumC (KFV11_08865).
7. (S)-Malate <=> Oxaloacetate. (S)-Malate + Quinone <=> Oxaloacetate + Hydroquinone (R00361, EC 1.1.5.4). Catalysed by malate dehydrogenase (quinone): KFV11_02360.

[Threonine biosynthesis, aspartate => homoserine => threonine (module M00018, complete in this genome)]
1. L-Aspartate <=> 4-Phospho-L-aspartate. ATP + L-Aspartate <=> ADP + 4-Phospho-L-aspartate (R00480, EC 2.7.2.4). Catalysed by aspartate kinase: KFV11_05430, KFV11_05800.
2. 4-Phospho-L-aspartate <=> L-Aspartate 4-semialdehyde. L-Aspartate 4-semialdehyde + Orthophosphate + NADP+ <=> 4-Phospho-L-aspartate + NADPH + H+ (R02291, EC 1.2.1.11). Catalysed by aspartate-semialdehyde dehydrogenase: KFV11_05805.
3. L-Aspartate 4-semialdehyde <=> L-Homoserine. L-Homoserine + NAD+ <=> L-Aspartate 4-semialdehyde + NADH + H+ (R01773, EC 1.1.1.3). Catalysed by homoserine dehydrogenase: KFV11_05435. Alternatively: L-Homoserine + NADP+ <=> L-Aspartate 4-semialdehyde + NADPH + H+ (R01775, EC 1.1.1.3). Catalysed by homoserine dehydrogenase: KFV11_05435.
4. L-Homoserine <=> O-Phospho-L-homoserine. ATP + L-Homoserine <=> ADP + O-Phospho-L-homoserine (R01771, EC 2.7.1.39). Catalysed by homoserine kinase: KFV11_05445.
5. O-Phospho-L-homoserine <=> L-Threonine. O-Phospho-L-homoserine + H2O <=> L-Threonine + Orthophosphate (R01466, EC 4.2.3.1). Catalysed by threonine synthase: KFV11_05440.

[Guanine ribonucleotide biosynthesis, IMP => GDP,GTP (module M00050, complete in this genome)]
1. IMP <=> Xanthosine 5'-phosphate. IMP + NAD+ + H2O <=> Xanthosine 5'-phosphate + NADH + H+ (R01130, EC 1.1.1.205). Catalysed by IMP dehydrogenase: guaB (KFV11_11325).
2. Xanthosine 5'-phosphate <=> GMP. ATP + Xanthosine 5'-phosphate + Ammonia <=> AMP + Diphosphate + GMP (R01230, EC 6.3.5.2). Catalysed by GMP synthase (glutamine-hydrolysing): guaA (KFV11_11320). Alternatively: ATP + Xanthosine 5'-phosphate + L-Glutamine + H2O <=> AMP + Diphosphate + GMP + L-Glutamate (R01231, EC 6.3.5.2). Catalysed by GMP synthase (glutamine-hydrolysing): guaA.
3. GMP <=> GDP. ATP + GMP <=> ADP + GDP (R00332, EC 2.7.4.8). Catalysed by guanylate kinase: gmk (KFV11_04400).
4. GDP <=> GTP. ATP + GDP <=> ADP + GTP (R00330, EC 2.7.4.6). Catalysed by nucleoside-diphosphate kinase: ndk.

[Pyrimidine ribonucleotide biosynthesis, UMP => UDP/UTP,CDP/CTP (module M00052, complete in this genome)]
1. UMP <=> UDP. ATP + UMP <=> ADP + UDP (R00158, EC 2.7.4.22). Catalysed by uridylate kinase: KFV11_04775.
2. UDP <=> UTP. ATP + UDP <=> ADP + UTP (R00156, EC 2.7.4.6). Catalysed by nucleoside-diphosphate kinase: ndk.
3. UTP <=> CTP. ATP + UTP + Ammonia <=> ADP + Orthophosphate + CTP (R00571, EC 6.3.4.2). Catalysed by CTP synthase: KFV11_10115. Alternatively: ATP + UTP + L-Glutamine + H2O <=> ADP + Orthophosphate + CTP + L-Glutamate (R00573, EC 6.3.4.2). Catalysed by CTP synthase: KFV11_10115.
4. CTP <=> CDP. ATP + CDP <=> ADP + CTP (R00570, EC 2.7.4.6). Catalysed by nucleoside-diphosphate kinase: ndk.

[Pantothenate biosynthesis, valine/L-aspartate => pantothenate (module M00119, complete in this genome)]
1. L-Valine <=> 3-Methyl-2-oxobutanoic acid. L-Valine + 2-Oxoglutarate <=> 3-Methyl-2-oxobutanoic acid + L-Glutamate (R01214, EC 2.6.1.42). Catalysed by branched-chain amino acid aminotransferase: KFV11_10660.
2. 3-Methyl-2-oxobutanoic acid <=> 2-Dehydropantoate. 5,10-Methylenetetrahydrofolate + 3-Methyl-2-oxobutanoic acid + H2O <=> Tetrahydrofolate + 2-Dehydropantoate (R01226, EC 2.1.2.11). Catalysed by 3-methyl-2-oxobutanoate hydroxymethyltransferase: panB (KFV11_05460).
3. 2-Dehydropantoate <=> (R)-Pantoate. (R)-Pantoate + NADP+ <=> 2-Dehydropantoate + NADPH + H+ (R02472, EC 1.1.1.169). Catalysed by 2-dehydropantoate 2-reductase: KFV11_05455.
4. New starting compound: L-Aspartate <=> beta-Alanine. L-Aspartate <=> beta-Alanine + CO2 (R00489, EC 4.1.1.11). Catalysed by aspartate 1-decarboxylase: KFV11_05470.
5. (R)-Pantoate + beta-Alanine <=> Pantothenate. ATP + (R)-Pantoate + beta-Alanine <=> AMP + Diphosphate + Pantothenate (R02473, EC 6.3.2.1). Catalysed by pantoate--beta-alanine ligase: panC (KFV11_05465).

[Coenzyme A biosynthesis, pantothenate => CoA (module M00120, complete in this genome)]
1. Pantothenate <=> D-4'-Phosphopantothenate. ATP + Pantothenate <=> ADP + D-4'-Phosphopantothenate (R03018, EC 2.7.1.33). Catalysed by type II pantothenate kinase: coaW (KFV11_10145).
2. D-4'-Phosphopantothenate <=> (R)-4'-Phosphopantothenoyl-L-cysteine. CTP + D-4'-Phosphopantothenate + L-Cysteine <=> CMP + Diphosphate + (R)-4'-Phosphopantothenoyl-L-cysteine (R04231, EC 6.3.2.5). Catalysed by phosphopantothenoylcysteine decarboxylase / phosphopantothenate---cysteine ligase: coaBC (KFV11_04410).
3. (R)-4'-Phosphopantothenoyl-L-cysteine <=> Pantetheine 4'-phosphate. (R)-4'-Phosphopantothenoyl-L-cysteine <=> Pantetheine 4'-phosphate + CO2 (R03269, EC 4.1.1.36). Catalysed by phosphopantothenoylcysteine decarboxylase / phosphopantothenate---cysteine ligase: coaBC.
4. Pantetheine 4'-phosphate <=> Dephospho-CoA. ATP + Pantetheine 4'-phosphate <=> Diphosphate + Dephospho-CoA (R03035, EC 2.7.7.3). Catalysed by pantetheine-phosphate adenylyltransferase: coaD (KFV11_04185).
5. Dephospho-CoA <=> CoA. ATP + Dephospho-CoA <=> ADP + CoA (R00130, EC 2.7.1.24). Catalysed by dephospho-CoA kinase: KFV11_07645.

[Molybdenum cofactor biosynthesis, GTP => molybdenum cofactor (module M00880, complete in this genome)]
1. GTP <=> (8S)-3',8-Cyclo-7,8-dihydroguanosine 5'-triphosphate. GTP + S-Adenosyl-L-methionine + Reduced acceptor <=> (8S)-3',8-Cyclo-7,8-dihydroguanosine 5'-triphosphate + 5'-Deoxyadenosine + L-Methionine + Acceptor (R09394, EC 4.1.99.22). Catalysed by GTP 3',8-cyclase: moaA (KFV11_00910).
2. (8S)-3',8-Cyclo-7,8-dihydroguanosine 5'-triphosphate <=> Precursor Z. (8S)-3',8-Cyclo-7,8-dihydroguanosine 5'-triphosphate + H2O <=> Precursor Z + Diphosphate (R11372, EC 4.6.1.17). Catalysed by cyclic pyranopterin monophosphate synthase: moaC (KFV11_00880).
3. Precursor Z <=> Molybdopterin. Precursor Z + 2 Thiocarboxy-[sulfur-carrier protein] <=> Molybdopterin + 2 Sulfur-carrier protein (R09395, EC 2.8.1.12). Catalysed by molybdopterin synthase catalytic subunit: KFV11_00895.
4. Molybdopterin <=> Adenylated molybdopterin. ATP + Molybdopterin <=> Diphosphate + Adenylated molybdopterin (R09726, EC 2.7.7.75). Catalysed by molybdopterin adenylyltransferase: KFV11_00875.
5. Adenylated molybdopterin <=> Molybdoenzyme molybdenum cofactor. Adenylated molybdopterin + Molybdate <=> Molybdoenzyme molybdenum cofactor + AMP + H2O (R09735, EC 2.10.1.1). Catalysed by molybdopterin molybdotransferase: KFV11_00885.

[Adenine ribonucleotide biosynthesis, IMP => ADP,ATP (module M00049, complete in this genome)]
1. IMP <=> N6-(1,2-Dicarboxyethyl)-AMP. GTP + IMP + L-Aspartate <=> GDP + Orthophosphate + N6-(1,2-Dicarboxyethyl)-AMP (R01135, EC 6.3.4.4). Catalysed by adenylosuccinate synthase: KFV11_00090.
2. N6-(1,2-Dicarboxyethyl)-AMP <=> AMP. N6-(1,2-Dicarboxyethyl)-AMP <=> Fumarate + AMP (R01083, EC 4.3.2.2). Catalysed by adenylosuccinate lyase: purB.
3. AMP <=> ADP. ATP + AMP <=> 2 ADP (R00127, EC 2.7.4.3). Catalysed by adenylate kinase: KFV11_01265.
4. ADP <=> ATP. ATP + NDP <=> ADP + Nucleoside triphosphate (R00331, EC 2.7.4.6). Catalysed by nucleoside-diphosphate kinase: ndk.

[Polyamine biosynthesis, arginine => agmatine => putrescine => spermidine (module M00133, complete in this genome)]
1. L-Arginine <=> Agmatine. L-Arginine <=> Agmatine + CO2 (R00566, EC 4.1.1.19). Catalysed by arginine decarboxylase: KFV11_09455.
2. Agmatine <=> Putrescine. Agmatine + H2O <=> Putrescine + Urea (R01157, EC 3.5.3.11). Catalysed by agmatinase: speB (KFV11_09470).
3. New starting compound: S-Adenosyl-L-methionine <=> S-Adenosylmethioninamine. Reaction R00178 (KFV11_09460), as in step 2 of module M00034.
4. S-Adenosylmethioninamine + Putrescine <=> Spermidine. Reaction R01920 (speE), as in step 3 of module M00034.

[C1-unit interconversion, prokaryotes (module M00140, complete in this genome)]
1. Tetrahydrofolate <=> 5,10-Methylenetetrahydrofolate. 5,10-Methylenetetrahydrofolate + Glycine + H2O <=> Tetrahydrofolate + L-Serine (R00945, EC 2.1.2.1). Catalysed by glycine hydroxymethyltransferase: KFV11_10035.
2. 5,10-Methylenetetrahydrofolate <=> 5,10-Methenyltetrahydrofolate. 5,10-Methylenetetrahydrofolate + NADP+ <=> 5,10-Methenyltetrahydrofolate + NADPH (R01220, EC 1.5.1.5). Catalysed by methylenetetrahydrofolate dehydrogenase (NADP+) / methenyltetrahydrofolate cyclohydrolase: folD (KFV11_03845).
3. 5,10-Methenyltetrahydrofolate <=> 10-Formyltetrahydrofolate. 5,10-Methenyltetrahydrofolate + H2O <=> 10-Formyltetrahydrofolate + H+ (R01655, EC 3.5.4.9). Catalysed by methylenetetrahydrofolate dehydrogenase (NADP+) / methenyltetrahydrofolate cyclohydrolase: folD.
4. 10-Formyltetrahydrofolate <=> Tetrahydrofolate. Tetrahydrofolate + Formate + ATP <=> ADP + Orthophosphate + 10-Formyltetrahydrofolate (R00943, EC 6.3.4.3). Catalysed by formate--tetrahydrofolate ligase: KFV11_07945.

[Formaldehyde assimilation, ribulose monophosphate pathway (module M00345, complete in this genome)]
1. D-Ribulose 5-phosphate + Formaldehyde <=> D-arabino-Hex-3-ulose 6-phosphate (R05338, EC 4.1.2.43). Catalysed by 3-hexulose-6-phosphate synthase: hxlA (KFV11_01600).
2. D-arabino-Hex-3-ulose 6-phosphate <=> D-Fructose 6-phosphate (R05339, EC 5.3.1.27). Catalysed by 6-phospho-3-hexuloisomerase: hxlB (KFV11_01595).
3. D-Fructose 6-phosphate <=> D-Fructose 1,6-bisphosphate. Reaction R00756 (pfkA), as in step 3 of module M00001.
4. D-Fructose 1,6-bisphosphate <=> D-Glyceraldehyde 3-phosphate. Reaction R01068 (KFV11_10100), as in step 4 of module M00001.

[Histidine degradation, histidine => N-formiminoglutamate => glutamate (module M00045, complete in this genome)]
1. L-Histidine <=> Urocanate. L-Histidine <=> Urocanate + Ammonia (R01168, EC 4.3.1.3). Catalysed by histidine ammonia-lyase: hutH (KFV11_07895).
2. Urocanate <=> 4-Imidazolone-5-propanoate. 4-Imidazolone-5-propanoate <=> Urocanate + H2O (R02914, EC 4.2.1.49). Catalysed by urocanate hydratase: hutU (KFV11_08170).
3. 4-Imidazolone-5-propanoate <=> N-Formimino-L-glutamate. 4-Imidazolone-5-propanoate + H2O <=> N-Formimino-L-glutamate (R02288, EC 3.5.2.7). Catalysed by imidazolonepropionase: hutI (KFV11_08165).
4. N-Formimino-L-glutamate <=> N-Formyl-L-glutamate. Reaction R02286.
5. N-Formyl-L-glutamate <=> L-Glutamate. Reaction R00525.
- Alternative to steps 4-5: N-Formimino-L-glutamate <=> L-Glutamate. N-Formimino-L-glutamate + H2O <=> L-Glutamate + Formamide (R02285, EC 3.5.3.8). Catalysed by formiminoglutamase: KFV11_08180.

[Glycine cleavage system (module M00621, complete in this genome)]
1. Glycine + Lipoylprotein <=> [Protein]-S8-aminomethyldihydrolipoyllysine + CO2 (R03425, EC 1.4.4.2). Catalysed by glycine cleavage system P protein (glycine dehydrogenase) subunit 1: gcvPA (KFV11_06530); glycine cleavage system P protein (glycine dehydrogenase) subunit 2: gcvPB (KFV11_06525).
2. [Protein]-S8-aminomethyldihydrolipoyllysine + Tetrahydrofolate <=> Dihydrolipoylprotein + 5,10-Methylenetetrahydrofolate + Ammonia (R04125, EC 2.1.2.10). Catalysed by glycine cleavage system T protein (aminomethyltransferase): gcvT (KFV11_06535).
3. Dihydrolipoylprotein <=> Lipoylprotein. Dihydrolipoylprotein + NAD+ <=> Lipoylprotein + NADH + H+ (R03815, EC 1.8.1.4). Catalysed by dihydrolipoyl dehydrogenase: lpdA.
4. From the substrate of step 2: Glycine + Tetrahydrofolate <=> Ammonia + 5,10-Methylenetetrahydrofolate. Glycine + Tetrahydrofolate + NAD+ <=> 5,10-Methylenetetrahydrofolate + Ammonia + CO2 + NADH + H+ (R01221, EC 1.4.1.27). Catalysed by glycine cleavage system P protein (glycine dehydrogenase) subunit 1: gcvPA; glycine cleavage system P protein (glycine dehydrogenase) subunit 2: gcvPB; dihydrolipoyl dehydrogenase: lpdA; glycine cleavage system T protein (aminomethyltransferase): gcvT; glycine cleavage system H protein: gcvH (KFV11_03150).

[Fatty acid biosynthesis, initiation (module M00082, complete in this genome)]
1. Acetyl-CoA <=> Malonyl-CoA. ATP + Acetyl-CoA + HCO3- <=> ADP + Orthophosphate + Malonyl-CoA (R00742, EC 6.4.1.2). Catalysed by acetyl-CoA carboxylase, biotin carboxylase subunit: KFV11_05765, accC (KFV11_06490); acetyl-CoA carboxylase carboxyl transferase subunit alpha: KFV11_07695; acetyl-CoA carboxylase carboxyl transferase subunit beta: KFV11_07700; acetyl-CoA carboxylase biotin carboxyl carrier protein: KFV11_05760, accB (KFV11_06495).
2. Malonyl-CoA <=> Malonyl-[acyl-carrier protein]. Malonyl-CoA + Acyl-carrier protein <=> CoA + Malonyl-[acyl-carrier protein] (R01626, EC 2.3.1.39). Catalysed by [acyl-carrier-protein] S-malonyltransferase: fabD (KFV11_04560).
3. From the substrate of step 1: Acetyl-CoA <=> Acetyl-[acyl-carrier protein]. Reaction R01624.
4. Acetyl-[acyl-carrier protein] + Malonyl-[acyl-carrier protein] <=> Acetoacetyl-[acp]. Reaction R04355 (fabF), as in step 1 of module M00083.
- Alternative to steps 3-4: Acetyl-CoA + Malonyl-[acyl-carrier protein] <=> Acetoacetyl-[acp]. Acetyl-CoA + Malonyl-[acyl-carrier protein] <=> Acetoacetyl-[acp] + CoA + CO2 (R10707, EC 2.3.1.180). Catalysed by 3-oxoacyl-[acyl-carrier-protein] synthase III: KFV11_03530.

[Glycogen biosynthesis, glucose-1P => glycogen/starch (module M00854, complete in this genome)]
1. D-Glucose 1-phosphate <=> UDP-glucose. UTP + D-Glucose 1-phosphate <=> Diphosphate + UDP-glucose (R00289, EC 2.7.7.9). Catalysed by UTP--glucose-1-phosphate uridylyltransferase: galU (KFV11_03665).
2. UDP-glucose <=> Amylose. Reaction R00292.
3. From the substrate of step 1: D-Glucose 1-phosphate <=> ADP-glucose. ATP + D-Glucose 1-phosphate <=> Diphosphate + ADP-glucose (R00948, EC 2.7.7.27). Catalysed by glucose-1-phosphate adenylyltransferase: KFV11_04375, glgD (KFV11_04380).
4. ADP-glucose <=> Amylose. ADP-glucose + Amylose <=> ADP + Amylose (R02421, EC 2.4.1.21). Catalysed by starch synthase: KFV11_04385.
5. Amylose <=> Starch (R02110, EC 2.4.1.18). Catalysed by 1,4-alpha-glucan branching enzyme: glgB (KFV11_04370).

[UDP-L-FucNAc biosynthesis, UDP-GlcNAc => UDP-L-FucNAc (module M00923, complete in this genome)]
1. UDP-N-acetyl-alpha-D-glucosamine <=> UDP-2-acetamido-2,6-dideoxy-beta-L-arabino-hexos-4-ulose. UDP-N-acetyl-alpha-D-glucosamine <=> UDP-2-acetamido-2,6-dideoxy-beta-L-arabino-hexos-4-ulose + H2O (R09697, EC 4.2.1.115). Catalysed by UDP-N-acetylglucosamine 4,6-dehydratase: KFV11_10315.
2. UDP-2-acetamido-2,6-dideoxy-beta-L-arabino-hexos-4-ulose <=> UDP-2-acetamido-2,6-dideoxy-beta-L-lyxo-4-hexulose (R12553, EC 1.1.1.367). Catalysed by UDP-2-acetamido-2,6-beta-L-arabino-hexul-4-ose reductase: KFV11_10310.
3. UDP-2-acetamido-2,6-dideoxy-beta-L-lyxo-4-hexulose <=> UDP-2-acetamido-2,6-dideoxy-beta-L-talose. UDP-2-acetamido-2,6-dideoxy-beta-L-lyxo-4-hexulose + NADPH + H+ <=> UDP-2-acetamido-2,6-dideoxy-beta-L-talose + NADP+ (R12552, EC 1.1.1.367). Catalysed by UDP-2-acetamido-2,6-beta-L-arabino-hexul-4-ose reductase: KFV11_10310.
4. UDP-2-acetamido-2,6-dideoxy-beta-L-talose <=> UDP-N-acetyl-beta-L-fucosamine (R10676, EC 5.1.3.28). Catalysed by UDP-N-acetyl-L-fucosamine synthase: wecB (KFV11_10305).

[Proline metabolism (module M00972, complete in this genome)]
1. L-Ornithine <=> L-Glutamate 5-semialdehyde. L-Ornithine + 2-Oxoglutarate <=> L-Glutamate 5-semialdehyde + L-Glutamate (R00667, EC 2.6.1.13). Catalysed by ornithine--oxo-acid transaminase: KFV11_03425.
2. L-Glutamate 5-semialdehyde <=> (S)-1-Pyrroline-5-carboxylate. L-Glutamate 5-semialdehyde <=> (S)-1-Pyrroline-5-carboxylate + H2O (R03314). Non-enzymatic.
3. (S)-1-Pyrroline-5-carboxylate <=> L-Proline. L-Proline + NAD+ <=> (S)-1-Pyrroline-5-carboxylate + NADH + H+ (R01248, EC 1.5.1.2). Catalysed by pyrroline-5-carboxylate reductase: proC (KFV11_01060). Alternatively: L-Proline + NADP+ <=> (S)-1-Pyrroline-5-carboxylate + NADPH + H+ (R01251, EC 1.5.1.2). Catalysed by pyrroline-5-carboxylate reductase: proC.
4. L-Proline <=> (S)-1-Pyrroline-5-carboxylate. L-Proline + Quinone <=> (S)-1-Pyrroline-5-carboxylate + Hydroquinone (R01253, EC 1.5.5.2). Catalysed by proline dehydrogenase: KFV11_08140.

[Thiamine salvage pathway, HMP/HET => TMP (module M00899, complete in this genome)]
1. 5-(2-Hydroxyethyl)-4-methylthiazole <=> 4-Methyl-5-(2-phosphooxyethyl)thiazole. ATP + 5-(2-Hydroxyethyl)-4-methylthiazole <=> ADP + 4-Methyl-5-(2-phosphooxyethyl)thiazole (R04448, EC 2.7.1.50). Catalysed by hydroxyethylthiazole kinase: thiM (KFV11_09925).
2. New starting compound: 4-Amino-5-hydroxymethyl-2-methylpyrimidine <=> 4-Amino-2-methyl-5-(phosphooxymethyl)pyrimidine. ATP + 4-Amino-5-hydroxymethyl-2-methylpyrimidine <=> ADP + 4-Amino-2-methyl-5-(phosphooxymethyl)pyrimidine (R03471, EC 2.7.1.49). Catalysed by hydroxymethylpyrimidine/phosphomethylpyrimidine kinase: thiD (KFV11_09930).
3. 4-Amino-2-methyl-5-(phosphooxymethyl)pyrimidine <=> 4-Amino-5-hydroxymethyl-2-methylpyrimidine diphosphate. ATP + 4-Amino-2-methyl-5-(phosphooxymethyl)pyrimidine <=> ADP + 4-Amino-5-hydroxymethyl-2-methylpyrimidine diphosphate (R04509, EC 2.7.4.7). Catalysed by hydroxymethylpyrimidine/phosphomethylpyrimidine kinase: thiD.
4. 4-Amino-5-hydroxymethyl-2-methylpyrimidine diphosphate + 4-Methyl-5-(2-phosphooxyethyl)thiazole <=> Thiamin monophosphate. 4-Amino-5-hydroxymethyl-2-methylpyrimidine diphosphate + 4-Methyl-5-(2-phosphooxyethyl)thiazole <=> Diphosphate + Thiamin monophosphate (R03223, EC 2.5.1.3). Catalysed by thiamine-phosphate pyrophosphorylase: KFV11_09920.

[C10-C20 isoprenoid biosynthesis, bacteria (module M00364, complete in this genome)]
1. Dimethylallyl diphosphate + Isopentenyl diphosphate <=> Geranyl diphosphate. Dimethylallyl diphosphate + Isopentenyl diphosphate <=> Diphosphate + Geranyl diphosphate (R01658, EC 2.5.1.1). Catalysed by geranylgeranyl diphosphate synthase, type II: KFV11_06465.
2. Geranyl diphosphate + Isopentenyl diphosphate <=> trans,trans-Farnesyl diphosphate. Geranyl diphosphate + Isopentenyl diphosphate <=> Diphosphate + trans,trans-Farnesyl diphosphate (R02003, EC 2.5.1.10). Catalysed by geranylgeranyl diphosphate synthase, type II: KFV11_06465.
3. trans,trans-Farnesyl diphosphate + Isopentenyl diphosphate <=> Geranylgeranyl diphosphate. trans,trans-Farnesyl diphosphate + Isopentenyl diphosphate <=> Diphosphate + Geranylgeranyl diphosphate (R02061, EC 2.5.1.29). Catalysed by geranylgeranyl diphosphate synthase, type II: KFV11_06465.

[Pyruvate oxidation, pyruvate => acetyl-CoA (module M00307, complete in this genome)]
1. Pyruvate + Thiamin diphosphate => 2-(alpha-Hydroxyethyl)thiamine diphosphate. Pyruvate + Thiamin diphosphate <=> 2-(alpha-Hydroxyethyl)thiamine diphosphate + CO2 (R00014, EC 1.2.4.1). Catalysed by pyruvate dehydrogenase E1 component subunit alpha: pdhA (KFV11_03990); pyruvate dehydrogenase E1 component subunit beta: KFV11_03995.
2. 2-(alpha-Hydroxyethyl)thiamine diphosphate + Enzyme N6-(lipoyl)lysine <=> [Dihydrolipoyllysine-residue acetyltransferase] S-acetyldihydrolipoyllysine + Thiamin diphosphate (R03270, EC 1.2.4.1). Catalysed by pyruvate dehydrogenase E1 component subunit alpha: pdhA; pyruvate dehydrogenase E1 component subunit beta: KFV11_03995.
3. [Dihydrolipoyllysine-residue acetyltransferase] S-acetyldihydrolipoyllysine => Acetyl-CoA + Enzyme N6-(dihydrolipoyl)lysine. Acetyl-CoA + Enzyme N6-(dihydrolipoyl)lysine <=> CoA + [Dihydrolipoyllysine-residue acetyltransferase] S-acetyldihydrolipoyllysine (R02569, EC 2.3.1.12). Catalysed by pyruvate dehydrogenase E2 component (dihydrolipoyllysine-residue acetyltransferase): KFV11_04000.
- Alternative to steps 1-3: Pyruvate <=> Acetyl-CoA. Pyruvate + CoA + NAD+ <=> Acetyl-CoA + CO2 + NADH + H+ (R00209, EC 1.2.1.104). Catalysed by pyruvate dehydrogenase E1 component subunit alpha: pdhA; pyruvate dehydrogenase E1 component subunit beta: KFV11_03995; dihydrolipoyl dehydrogenase: lpdA; pyruvate dehydrogenase E2 component (dihydrolipoyllysine-residue acetyltransferase): KFV11_04000. Alternatively: 2 Reduced ferredoxin + Acetyl-CoA + CO2 + 2 H+ <=> 2 Oxidized ferredoxin + Pyruvate + CoA (R01196, EC 1.2.7.11). Catalysed by 2-oxoglutarate/2-oxoacid ferredoxin oxidoreductase subunit alpha: KFV11_05000; 2-oxoglutarate/2-oxoacid ferredoxin oxidoreductase subunit beta: KFV11_05005.
4. Enzyme N6-(dihydrolipoyl)lysine <=> Enzyme N6-(lipoyl)lysine. Reaction R07618 (lpdA), as in step 3 of module M00011.

[Lipoic acid biosynthesis, animals and bacteria, octanoyl-ACP => dihydrolipoyl-H => dihydrolipoyl-E2 (module M00883, complete in this genome)]
1. Octanoyl-[acp] <=> [Glycine cleavage system H]-N6-octanoyl-L-lysine. Octanoyl-[acp] + Glycine cleavage system H <=> [Glycine cleavage system H]-N6-octanoyl-L-lysine + Acyl-carrier protein (R12428, EC 2.3.1.181). Catalysed by lipoyl(octanoyl) transferase: KFV11_06515.
2. [Glycine cleavage system H]-N6-octanoyl-L-lysine <=> Dihydrolipoylprotein. [Glycine cleavage system H]-N6-octanoyl-L-lysine + [Fe-S] cluster scaffold protein carrying a [4Fe-4S]2+ cluster + 2 S-Adenosyl-L-methionine + 2 Reduced [2Fe-2S] ferredoxin + 8 H+ <=> Dihydrolipoylprotein + [Fe-S] cluster scaffold protein + 2 Hydrogen sulfide + 4 Fe2+ + 2 L-Methionine + 2 5'-Deoxyadenosine + 2 Oxidized [2Fe-2S] ferredoxin (R12424, EC 2.8.1.8). Catalysed by lipoyl synthase: lipA (KFV11_03225).
3. Dihydrolipoylprotein <=> Enzyme N6-(dihydrolipoyl)lysine. Dihydrolipoylprotein + Lipoyl-carrier protein E2 <=> Glycine cleavage system H + Enzyme N6-(dihydrolipoyl)lysine (R12432, EC 2.3.1.204). Catalysed by lipoyl-[GcvH]:protein N-lipoyltransferase: KFV11_10550.

[Cysteine biosynthesis, serine => cysteine (module M00021, complete in this genome)]
1. L-Serine <=> O-Acetyl-L-serine. L-Serine + Acetyl-CoA <=> O-Acetyl-L-serine + CoA (R00586, EC 2.3.1.30). Catalysed by serine O-acetyltransferase: cysE (KFV11_10830).
2. O-Acetyl-L-serine + Hydrogen sulfide <=> L-Cysteine. O-Acetyl-L-serine + Hydrogen sulfide <=> L-Cysteine + Acetate (R00897, EC 2.5.1.47). Catalysed by cysteine synthase: cysK (KFV11_11025).

[Phosphate acetyltransferase-acetate kinase pathway, acetyl-CoA => acetate (module M00579, complete in this genome)]
1. Acetyl-CoA <=> Acetyl phosphate. Acetyl-CoA + Orthophosphate <=> CoA + Acetyl phosphate (R00230, EC 2.3.1.8). Catalysed by phosphate acetyltransferase: pta (KFV11_10555).
2. Acetyl phosphate <=> Acetate. ATP + Acetate <=> ADP + Acetyl phosphate (R00315, EC 2.7.2.1). Catalysed by acetate kinase: KFV11_07815.

[UDP-ManNAcA biosynthesis, UDP-GlcNAc => UDP-ManNAcA (module M01014, complete in this genome)]
1. UDP-N-acetyl-alpha-D-glucosamine <=> UDP-N-acetyl-D-mannosamine (R00420, EC 5.1.3.14). Catalysed by UDP-N-acetylglucosamine 2-epimerase (non-hydrolysing): wecB (KFV11_10025).
2. UDP-N-acetyl-D-mannosamine <=> UDP-N-acetyl-D-mannosaminouronate. UDP-N-acetyl-D-mannosamine + 2 NAD+ + H2O <=> UDP-N-acetyl-D-mannosaminouronate + 2 NADH + 2 H+ (R03317, EC 1.1.1.336). Catalysed by UDP-N-acetyl-D-mannosaminuronic acid dehydrogenase: KFV11_03770, KFV11_10285.

[Heme biosynthesis, plants and bacteria, glutamate => heme (module M00121, partly present)]
1. L-Glutamate <=> L-Glutamyl-tRNA(Glu). tRNA(Glu) + L-Glutamate + ATP <=> L-Glutamyl-tRNA(Glu) + Diphosphate + AMP (R05578, EC 6.1.1.24). Catalysed by nondiscriminating glutamyl-tRNA synthetase: KFV11_10835.
2. L-Glutamyl-tRNA(Glu) <=> (S)-4-Amino-5-oxopentanoate. L-Glutamyl-tRNA(Glu) + NADPH + H+ <=> (S)-4-Amino-5-oxopentanoate + tRNA(Glu) + NADP+ (R04109, EC 1.2.1.70). Catalysed by glutamyl-tRNA reductase: KFV11_07330.
3. (S)-4-Amino-5-oxopentanoate <=> 5-Aminolevulinate. 5-Aminolevulinate <=> (S)-4-Amino-5-oxopentanoate (R02272, EC 5.4.3.8). Catalysed by glutamate-1-semialdehyde 2,1-aminomutase: hemL (KFV11_07305), KFV11_09080.
4. 5-Aminolevulinate <=> Porphobilinogen. 2 5-Aminolevulinate <=> Porphobilinogen + 2 H2O (R00036, EC 4.2.1.24). Catalysed by porphobilinogen synthase: hemB (KFV11_07310).
5. Porphobilinogen <=> Hydroxymethylbilane. 4 Porphobilinogen + H2O <=> Hydroxymethylbilane + 4 Ammonia (R00084, EC 2.5.1.61). Catalysed by hydroxymethylbilane synthase: hemC (KFV11_07320).
6. Hydroxymethylbilane <=> Uroporphyrinogen III. Reaction R03165.
7. Uroporphyrinogen III <=> Coproporphyrinogen III. Uroporphyrinogen III <=> Coproporphyrinogen III + 4 CO2 (R03197, EC 4.1.1.37). Catalysed by uroporphyrinogen decarboxylase: hemE (KFV11_08745).
8. Coproporphyrinogen III <=> Protoporphyrinogen IX. Coproporphyrinogen III + 2 S-Adenosyl-L-methionine <=> Protoporphyrinogen IX + 2 CO2 + 2 L-Methionine + 2 5'-Deoxyadenosine (R06895, EC 1.3.98.3). Catalysed by oxygen-independent coproporphyrinogen III oxidase: KFV11_08805.
9. Protoporphyrinogen IX <=> Protoporphyrin. Protoporphyrinogen IX + 3 Oxygen <=> Protoporphyrin + 3 Hydrogen peroxide (R03222, EC 1.3.3.4). Catalysed by protoporphyrinogen/coproporphyrinogen III oxidase: KFV11_08735.
10. Protoporphyrin <=> Heme. Protoporphyrin + Fe2+ <=> Heme + 2 H+ (R00310, EC 4.98.1.1). Catalysed by protoporphyrin/coproporphyrin ferrochelatase: hemH (KFV11_08740).

[Pimeloyl-ACP biosynthesis, BioC-BioH pathway, malonyl-ACP => pimeloyl-ACP (module M00572, partly present)]
1. Malonyl-[acyl-carrier protein] <=> Malonyl-[acp] methyl ester. Reaction R09543.
2. Malonyl-[acp] methyl ester <=> 3-Ketoglutaryl-[acp] methyl ester. Malonyl-[acp] methyl ester + Malonyl-[acyl-carrier protein] <=> 3-Ketoglutaryl-[acp] methyl ester + CO2 + Acyl-carrier protein (R10115, EC 2.3.1.179). Catalysed by 3-oxoacyl-[acyl-carrier-protein] synthase II: fabF.
3. 3-Ketoglutaryl-[acp] methyl ester <=> 3-Hydroxyglutaryl-[acp] methyl ester. 3-Ketoglutaryl-[acp] methyl ester + NADPH + H+ <=> 3-Hydroxyglutaryl-[acp] methyl ester + NADP+ (R10116, EC 1.1.1.100). Catalysed by 3-oxoacyl-[acyl-carrier protein] reductase: KFV11_02500, fabG, KFV11_04925.
4. 3-Hydroxyglutaryl-[acp] methyl ester <=> Enoylglutaryl-[acp] methyl ester. 3-Hydroxyglutaryl-[acp] methyl ester <=> Enoylglutaryl-[acp] methyl ester + H2O (R10117, EC 4.2.1.59). Catalysed by 3-hydroxyacyl-[acyl-carrier-protein] dehydratase: fabZ.
5. Enoylglutaryl-[acp] methyl ester <=> Glutaryl-[acp] methyl ester. Enoylglutaryl-[acp] methyl ester + NADPH + H+ <=> Glutaryl-[acp] methyl ester + NADP+ (R10118, EC 1.3.1.10). Catalysed by enoyl-[acyl-carrier protein] reductase I: fabI.
6. Glutaryl-[acp] methyl ester <=> 3-Ketopimeloyl-[acp] methyl ester. Glutaryl-[acp] methyl ester + Malonyl-[acyl-carrier protein] <=> 3-Ketopimeloyl-[acp] methyl ester + CO2 + Acyl-carrier protein (R10119, EC 2.3.1.179). Catalysed by 3-oxoacyl-[acyl-carrier-protein] synthase II: fabF.
7. 3-Ketopimeloyl-[acp] methyl ester <=> 3-Hydroxypimeloyl-[acp] methyl ester. 3-Ketopimeloyl-[acp] methyl ester + NADPH + H+ <=> 3-Hydroxypimeloyl-[acp] methyl ester + NADP+ (R10120, EC 1.1.1.100). Catalysed by 3-oxoacyl-[acyl-carrier protein] reductase: KFV11_02500, fabG, KFV11_04925.
